A KEGG organism pathway
Organism: Lactococcus sp. KTH0-1S (Prokaryotes > Bacteria > Bacilli > Lactococcus)
Projected from a reference pathway through KEGG orthologs, so not all of it need apply to this organism.
Only part of this genome's gene assignments is listed here.

## Genes
- rplJ (ACRYLU_06185): large subunit ribosomal protein L10 [K02864]
- rplK (ACRYLU_10280): large subunit ribosomal protein L11 [K02867]
- rplN (ACRYLU_10680): large subunit ribosomal protein L14 [K02874]
- rplO (ACRYLU_10625): large subunit ribosomal protein L15 [K02876]
- rplP (ACRYLU_10695): large subunit ribosomal protein L16 [K02878]
- rplR (ACRYLU_10640): large subunit ribosomal protein L18 [K02881]
- rplT (ACRYLU_09125): large subunit ribosomal protein L20 [K02887]
- rplU (ACRYLU_05245): large subunit ribosomal protein L21 [K02888]
- rplX (ACRYLU_10675): large subunit ribosomal protein L24 [K02895]
- rpmA (ACRYLU_05255): large subunit ribosomal protein L27 [K02899]
- rpmB (ACRYLU_00910): large subunit ribosomal protein L28 [K02902]
- rpmC (ACRYLU_10690): large subunit ribosomal protein L29 [K02904]
- rplC (ACRYLU_10730): large subunit ribosomal protein L3 [K02906]
- rpmD (ACRYLU_10630): large subunit ribosomal protein L30 [K02907]
- rpmG (ACRYLU_00330): large subunit ribosomal protein L33 [K02913]
- rpmG (ACRYLU_03230): large subunit ribosomal protein L33 [K02913]
- rpmG (ACRYLU_10765): large subunit ribosomal protein L33 [K02913]
- rpmJ (ACRYLU_10605): large subunit ribosomal protein L36 [K02919]
- rplE (ACRYLU_10670): large subunit ribosomal protein L5 [K02931]
- rplI (ACRYLU_03820): large subunit ribosomal protein L9 [K02939]
- rpsA (ACRYLU_04280): small subunit ribosomal protein S1 [K02945]
- rpsL (ACRYLU_11730): small subunit ribosomal protein S12 [K02950]
- rpsQ (ACRYLU_10685): small subunit ribosomal protein S17 [K02961]
- rpsR (ACRYLU_11175): small subunit ribosomal protein S18 [K02963]
- rpsS (ACRYLU_10710): small subunit ribosomal protein S19 [K02965]
- rpsB (ACRYLU_10985): small subunit ribosomal protein S2 [K02967]
- rpsU (ACRYLU_01175): small subunit ribosomal protein S21 [K02970]
- rpsD (ACRYLU_01430): small subunit ribosomal protein S4 [K02986]
- rpsE (ACRYLU_10635): small subunit ribosomal protein S5 [K02988]
- rpsF (ACRYLU_11185): small subunit ribosomal protein S6 [K02990]
- rpsG (ACRYLU_11725): small subunit ribosomal protein S7 [K02992]
- rpsH (ACRYLU_10650): small subunit ribosomal protein S8 [K02994]
- rpsI (ACRYLU_11685): small subunit ribosomal protein S9 [K02996]

The pathway described above: Ribosome - Lactococcus sp. KTH0-1S
KEGG pathway lakt03010
Class: Genetic Information Processing > Translation
